Phenylalanine metabolism in Vibrio cholerae IEC224
Subsystem of Path2Models BMID000000141423, a genome-scale metabolic model of Vibrio cholerae IEC224. It holds 12 reactions and 10 genes.
The model assigns no subsystems; reactions are grouped by the KEGG pathway of their KEGG reaction, so a group may be only a fragment of its pathway. Arrows are two-way because the pipeline did not curate directions.

reaction | equation | compartment | EC | gene rule | PMID
MNXR4073_i: Phenylacetate:CoA ligase | diphosphate(3-) + AMP + phenylacetyl-CoA(4-) <=> CoA + ATP + phenylacetate | intracellular | 6.2.1.-, 6.2.1.30 | O3Y_04295 | -
MNXR32168_i: L-Phenylalanine:2-oxoglutarate aminotransferase | 2-oxoglutarate + L-phenylalanine <=> keto-phenylpyruvate + L-glutamate | intracellular | 2.6.1.1, 2.6.1.24, 2.6.1.42, 2.6.1.5, 2.6.1.57, 2.6.1.58, 2.6.1.60, 2.6.1.7, 2.6.1.9 | O3Y_06015 or O3Y_05285 | -
MNXR4405_i: Phenylpyruvate:oxygen oxidoreductase (hydroxylating,decarboxylating) | CO(2) + (2-hydroxyphenyl)acetate <=> keto-phenylpyruvate + dioxygen | intracellular | 1.13.11.27 | O3Y_06255 | -
MNXR4243_i: L-Phenylalanine,tetrahydrobiopterin:oxygen oxidoreductase (4-hydroxylating) | 5,6,7,8-tetrahydrobiopterin + dioxygen + L-phenylalanine <=> H2O + D-erythro-7,8-dihydrobiopterin + L-tyrosine zwitterion | intracellular | 1.14.16.1 | O3Y_17393 | -
MNXR59176_i: L-Phenylalanine:oxygen 2-oxidoreductase (decarboxylating) | dioxygen + L-phenylalanine <=> CO(2) + 2-phenylacetamide | intracellular | 1.11.1.21, 1.11.1.7 | O3Y_07575 | -
MNXR10200_i: L-Phenylalanine:oxygen oxidoreductase (deaminating) | H2O + dioxygen + L-phenylalanine <=> NH4(+) + keto-phenylpyruvate + hydrogen peroxide | intracellular | 1.4.3.2 | O3Y_05285 or O3Y_06015 | -
MNXR59246_i: D-phenylalanine:acceptor oxidoreductase (deaminating) | H2O + D-phenylalanine zwitterion + an oxidized electron acceptor <=> NH4(+) + keto-phenylpyruvate + AH2 | intracellular | 1.4.99.1 | O3Y_03655 | -
MNXR7121_i: L-phenylalanine:NAD+ oxidoreductase (deaminating) | H2O + NAD(+) + L-phenylalanine <=> H(+) + NADH(2-) + NH4(+) + keto-phenylpyruvate | intracellular | 1.4.1.20, 1.4.1.9 | O3Y_05285 or O3Y_06015 | -
MNXR353_i: acetaldehyde:NAD+ oxidoreductase (CoA-acetylating) | H(+) + NADH(2-) + acetyl-CoA(4-) <=> CoA + acetaldehyde + NAD(+) | intracellular | 1.2.1.10 | O3Y_09825 | -
MNXR60328_i: (S)-3-hydroxyacyl-CoA:NAD+ oxidoreductase | H(+) + NADH(2-) + 3-oxoadipyl-CoA(5-) <=> 3-hydroxyadipyl-CoA + NAD(+) | intracellular | 1.1.1.157, 1.1.1.35 | O3Y_04860 or O3Y_13185 | -
MNXR60329_i: (3S)-3-hydroxyacyl-CoA hydro-lyase | H2O + 2,3-didehydroadipoyl-CoA <=> 3-hydroxyadipyl-CoA | intracellular | 4.2.1.17 | O3Y_04860 or O3Y_13185 | -
MNXR8072_i: L-phenylalanine:pyruvate aminotransferase | pyruvate + L-phenylalanine <=> keto-phenylpyruvate + L-alanine zwitterion | intracellular | 2.6.1.58 | O3Y_05285 or O3Y_06015 | -